One subsystem of MAGs_co_1366 (ParkinsonLab/ChickenGIT_modeling), a genome-scale metabolic model of an organism or community that the file does not name: 63 reactions and 6 genes.

- H+ + NADH + (2E)-Dodecenoyl-[acp] → NAD + Dodecanoyl-ACP in the cytosol. Dodecanoyl-[acyl-carrier protein]:malonyl-CoA C-acyltransferase(decarboxylating, oxoacyl- and enoyl-reducing) (EC 1.3.1.9), encoded by MAGs_co_1366_fna16_6722_5946 or MAGs_co_1366_fna35_3781_4725.
- H+ + Dodecanoyl-ACP + Malonyl-acyl-carrierprotein- → CO2 + 3-oxotetradecanoyl-acp + ACP in the cytosol. dodecanoyl-[acyl-carrier-protein]:malonyl-[acyl-carrier-protein] C-acyltransferase (decarboxylating) (EC 2.3.1.179, 2.3.1.41), encoded by MAGs_co_1366_fna267_298_1083 or MAGs_co_1366_fna34_4678_5937 or MAGs_co_1366_fna35_3781_4725.
- NADP + HMA ⇌ H+ + NADPH + 3-oxotetradecanoyl-acp in the cytosol. (3R)-3-Hydroxytetradecanoyl-[acyl-carrier-protein]:NADP+ oxidoreductase (EC 1.1.1.100), encoded by MAGs_co_1366_fna35_3781_4725 or MAGs_co_1366_fna35_4748_5482.
- H2O + Dodecanoyl-ACP → H+ + ACP + ddca in the cytosol. Dodecanoyl-[acyl-carrier-protein] hydrolase (EC 3.1.2.21), encoded by MAGs_co_1366_fna10_19012_21099.
- (R)-3-Hydroxybutanoyl-[acyl-carrier protein] → H2O + But-2-enoyl-[acyl-carrier protein] in the cytosol. (3R)-3-Hydroxybutanoyl-[acyl-carrier-protein] hydro-lyase (EC 4.2.1.59, 4.2.1.58, 4.2.1.60, 4.2.1.61), no gene assigned.
- H+ + NADH + But-2-enoyl-[acyl-carrier protein] → NAD + Butyryl-ACP in the cytosol. Butyryl-[acyl-carrier protein]:malonyl-CoA C-acyltransferase(decarboxylating, oxoacyl- and enoyl-reducing) (EC 1.3.1.9), encoded by MAGs_co_1366_fna16_6722_5946 or MAGs_co_1366_fna35_3781_4725.
- H+ + Butyryl-ACP + Malonyl-acyl-carrierprotein- → CO2 + 3-Oxohexanoyl-[acp] + ACP in the cytosol. butyryl-[acyl-carrier protein]:malonyl-[acyl-carrier-protein] C-acyltransferase (decarboxylating) (EC 2.3.1.179, 2.3.1.41), encoded by MAGs_co_1366_fna267_298_1083 or MAGs_co_1366_fna34_4678_5937 or MAGs_co_1366_fna35_3781_4725.
- NADP + D-3-Hydroxyhexanoyl-[acp] ⇌ H+ + NADPH + 3-Oxohexanoyl-[acp] in the cytosol. (3R)-3-Hydroxyhexanoyl-[acyl-carrier-protein]:NADP+ oxidoreductase (EC 1.1.1.100), encoded by MAGs_co_1366_fna35_3781_4725 or MAGs_co_1366_fna35_4748_5482.
- (R)-3-Hydroxyacyl-[acyl-carrier protein] ⇌ H2O + But-2-enoyl-[acyl-carrier protein] in the cytosol. 3-hydroxyacyl-[acyl-carrier-protein] dehydratase (n-C4:0) (EC 4.2.1.59, 4.2.1.58, 4.2.1.60, 4.2.1.61), no gene assigned.
- D-3-Hydroxyhexanoyl-[acp] ⇌ H2O + (2E)-Hexenoyl-[acp] in the cytosol. (3R)-3-Hydroxybutanoyl-[acyl-carrier-protein] hydro-lyase (EC 2.3.1.85, 2.3.1.86), encoded by MAGs_co_1366_fna35_3781_4725.
- H+ + NADH + (2E)-Hexenoyl-[acp] → NAD + Hexanoyl-ACP in the cytosol. Hexanoyl-[acyl-carrier protein]:malonyl-CoA C-acyltransferase(decarboxylating, oxoacyl- and enoyl-reducing) (EC 1.3.1.9), encoded by MAGs_co_1366_fna16_6722_5946 or MAGs_co_1366_fna35_3781_4725.
- H+ + Hexanoyl-ACP + Malonyl-acyl-carrierprotein- → CO2 + 3-oxooctanoyl-acp + ACP in the cytosol. hexanoyl-[acyl-carrier protein]:malonyl-[acyl-carrier-protein] C-acyltransferase (decarboxylating) (EC 2.3.1.179, 2.3.1.41), encoded by MAGs_co_1366_fna267_298_1083 or MAGs_co_1366_fna34_4678_5937 or MAGs_co_1366_fna35_3781_4725.
- NADP + (R)-3-Hydroxyoctanoyl-[acyl-carrier protein] ⇌ H+ + NADPH + 3-oxooctanoyl-acp in the cytosol. (3R)-3-Hydroxyoctanoyl-[acyl-carrier-protein]:NADP+ oxidoreductase (EC 1.1.1.100), encoded by MAGs_co_1366_fna35_3781_4725 or MAGs_co_1366_fna35_4748_5482.
- R-3-hydroxypalmitoyl-acyl-carrierprotein- ⇌ H2O + (2E)-Hexadecenoyl-[acp] in the cytosol. (3R)-3-Hydroxypalmitoyl-[acyl-carrier-protein] hydro-lyase (EC 2.3.1.85, 2.3.1.86), encoded by MAGs_co_1366_fna35_3781_4725.
- H+ + NADH + (2E)-Hexadecenoyl-[acp] → NAD + hexadecanoyl-acp in the cytosol. Hexadecanoyl-[acyl-carrier protein]:malonyl-CoA C-acyltransferase(decarboxylating, oxoacyl- and enoyl-reducing) (EC 1.3.1.9), encoded by MAGs_co_1366_fna16_6722_5946 or MAGs_co_1366_fna35_3781_4725.
- H+ + NADH + (2E)-Hexadecenoyl-[acp] → NAD + Palmitoyl-ACP in the cytosol. trans hexadecenoyl-[acp] reductase (EC 1.3.1.9), encoded by MAGs_co_1366_fna16_6722_5946.
- H+ + Malonyl-acyl-carrierprotein- + Palmitoyl-ACP → CO2 + ACP + 3-Oxooctadecanoyl-[acyl-carrier protein] in the cytosol. 3-oxoacyl-[acyl-carrier-protein] synthase (n-C18:0) (EC 2.3.1.179, 2.3.1.41), encoded by MAGs_co_1366_fna34_4678_5937.
- H+ + NADPH + 3-Oxooctadecanoyl-[acyl-carrier protein] ⇌ NADP + R-3-Hydroxyoctadecanoyl-acyl-carrierprotein- in the cytosol. 3-oxoacyl-[acyl-carrier-protein] reductase (n-C18:0) (EC 1.1.1.100), encoded by MAGs_co_1366_fna35_4748_5482.
- R-3-Hydroxyoctadecanoyl-acyl-carrierprotein- → H2O + trans-octadec-2-enoyl-[acyl-carrier protein] in the cytosol. 3-hydroxyacyl-[acyl-carrier-protein] dehydratase (n-C18:0) (EC 4.2.1.59, 4.2.1.58, 4.2.1.60, 4.2.1.61), no gene assigned.
- (R)-3-Hydroxyoctanoyl-[acyl-carrier protein] → H2O + (2E)-Octenoyl-[acp] in the cytosol. (3R)-3-Hydroxybutanoyl-[acyl-carrier-protein] hydro-lyase (EC 2.3.1.85, 2.3.1.86), encoded by MAGs_co_1366_fna35_3781_4725.
- H+ + NADH + (2E)-Octenoyl-[acp] → NAD + Octanoyl-ACP in the cytosol. Octanoyl-[acyl-carrier protein]:malonyl-CoA C-acyltransferase(decarboxylating, oxoacyl- and enoyl-reducing) (EC 1.3.1.9), encoded by MAGs_co_1366_fna16_6722_5946 or MAGs_co_1366_fna35_3781_4725.
- H+ + Octanoyl-ACP + Malonyl-acyl-carrierprotein- → CO2 + 3-oxodecanoyl-acp + ACP in the cytosol. Octanoyl-[acyl-carrier protein]:malonyl-[acyl-carrier-protein] C-acyltransferase (decarboxylating) (EC 2.3.1.179, 2.3.1.41), encoded by MAGs_co_1366_fna267_298_1083 or MAGs_co_1366_fna34_4678_5937 or MAGs_co_1366_fna35_3781_4725.
- H+ + NADPH + 3-oxodecanoyl-acp → NADP + (R)-3-Hydroxydecanoyl-[acyl-carrier protein] in the cytosol. (3R)-3-Hydroxydecanoyl-[acyl-carrier-protein]:NADP+ oxidoreductase (EC 1.1.1.100), encoded by MAGs_co_1366_fna35_3781_4725 or MAGs_co_1366_fna35_4748_5482.
- (R)-3-Hydroxydecanoyl-[acyl-carrier protein] ⇌ H2O + (2E)-Decenoyl-[acp] in the cytosol. (3R)-3-Hydroxybutanoyl-[acyl-carrier-protein] hydro-lyase (EC 2.3.1.85, 2.3.1.86), encoded by MAGs_co_1366_fna35_3781_4725.
- H+ + NADH + (2E)-Decenoyl-[acp] → NAD + Decanoyl-ACP in the cytosol. Decanoyl-[acyl-carrier protein]:malonyl-CoA C-acyltransferase(decarboxylating, oxoacyl- and enoyl-reducing) (EC 1.3.1.9), encoded by MAGs_co_1366_fna16_6722_5946 or MAGs_co_1366_fna35_3781_4725.
- H+ + Decanoyl-ACP + Malonyl-acyl-carrierprotein- → CO2 + 3-oxododecanoyl-acp + ACP in the cytosol. Decanoyl-[acyl-carrier protein]:malonyl-[acyl-carrier-protein] C-acyltransferase (decarboxylating) (EC 2.3.1.179, 2.3.1.41), encoded by MAGs_co_1366_fna267_298_1083 or MAGs_co_1366_fna34_4678_5937 or MAGs_co_1366_fna35_3781_4725.
- NADP + D-3-Hydroxydodecanoyl-[acp] ⇌ H+ + NADPH + 3-oxododecanoyl-acp in the cytosol. (3R)-3-Hydroxydodecanoyl-[acyl-carrier-protein]:NADP+ oxidoreductase (EC 1.1.1.100), encoded by MAGs_co_1366_fna35_3781_4725 or MAGs_co_1366_fna35_4748_5482.
- H2O + Decanoyl-ACP → H+ + ACP + Decanoate in the cytosol. fatty-acyl-ACP hydrolase (EC 3.1.2.14), no gene assigned.
- H2O + Octanoyl-ACP → H+ + ACP + octanoate in the cytosol. fatty-acyl-ACP hydrolase (EC 3.1.2.14), no gene assigned.
- HMA ⇌ H2O + (2E)-Tetradecenoyl-[acp] in the cytosol. (3R)-3-Hydroxypalmitoyl-[acyl-carrier-protein] hydro-lyase (EC 2.3.1.85, 2.3.1.86), encoded by MAGs_co_1366_fna35_3781_4725.
- H+ + NADH + (2E)-Tetradecenoyl-[acp] → NAD + Myristoyl-ACP in the cytosol. Tetradecanoyl-[acyl-carrier protein]:malonyl-CoA C-acyltransferase(decarboxylating, oxoacyl- and enoyl-reducing) (EC 1.3.1.9), encoded by MAGs_co_1366_fna16_6722_5946 or MAGs_co_1366_fna35_3781_4725.
- H+ + Myristoyl-ACP + Malonyl-acyl-carrierprotein- → CO2 + 3-oxohexadecanoyl-acp + ACP in the cytosol. Tetradecanoyl-[acyl-carrier protein]:malonyl-[acyl-carrier-protein] C-acyltransferase (decarboxylating) (EC 2.3.1.179, 2.3.1.41), encoded by MAGs_co_1366_fna267_298_1083 or MAGs_co_1366_fna34_4678_5937 or MAGs_co_1366_fna35_3781_4725.
- NADP + R-3-hydroxypalmitoyl-acyl-carrierprotein- ⇌ H+ + NADPH + 3-oxohexadecanoyl-acp in the cytosol. (3R)-3-Hydroxypalmitoyl-[acyl-carrier-protein]:NADP+ oxidoreductase (EC 1.1.1.100), encoded by MAGs_co_1366_fna35_3781_4725 or MAGs_co_1366_fna35_4748_5482.
- H2O + Myristoyl-ACP → H+ + ACP + Myristic acid in the cytosol. fatty-acyl-ACP hydrolase (EC 3.1.2.14), no gene assigned.
- NADP + (R)-3-Hydroxybutanoyl-[acyl-carrier protein] ⇌ H+ + NADPH + Acetoacetyl-ACP in the cytosol. (3R)-3-Hydroxybutanoyl-[acyl-carrier protein]:NADP+ oxidoreductase (EC 1.1.1.100), encoded by MAGs_co_1366_fna35_3781_4725 or MAGs_co_1366_fna35_4748_5482.
- H+ + NADH + trans-2,3-Dehydroacyl-[acyl-carrier protein] → NAD + Acyl-[acyl-carrier protein] in the cytosol. acyl-[acyl-carrier-protein]:NAD+ oxidoreductase (EC 1.3.1.9), encoded by MAGs_co_1366_fna16_6722_5946.
- R-3-hydroxypalmitoyl-acyl-carrierprotein- ⇌ H2O + 2-Hexadecenoyl-[acyl-carrier protein] in the cytosol. (3R)-3-Hydroxypalmitoyl-[acyl-carrier protein] hydro-lyase (EC 4.2.1.59, 4.2.1.58, 4.2.1.60, 4.2.1.61), no gene assigned.
- H+ + NADH + (2E)-Octadecenoyl-[acp] → NAD + Stearoyl-[acyl-carrier protein] in the cytosol. rxn07579 (EC 1.3.1.9), encoded by MAGs_co_1366_fna16_6722_5946.
- H2O + Stearoyl-[acyl-carrier protein] → H+ + ACP + ocdca in the cytosol. RXN-9548 (EC 3.1.2.14), no gene assigned.
- H+ + Malonyl-acyl-carrierprotein- + cis-dec-3-enoyl-[acyl-carrier protein] → CO2 + ACP + 3-oxo-cis-dodec-5-enoyl-[acyl-carrier protein] in the cytosol. 3-oxoacyl-[acyl-carrier-protein] synthase (n-C12:1) (EC 2.3.1.179, 2.3.1.41), encoded by MAGs_co_1366_fna34_4678_5937.
- H+ + NADPH + 3-oxo-cis-dodec-5-enoyl-[acyl-carrier protein] ⇌ NADP + (R)-3-hydroxy-cis-dodec-5-enoyl-[acyl-carrier protein] in the cytosol. 3-oxoacyl-[acyl-carrier-protein] reductase (n-C12:1) (EC 1.1.1.100), encoded by MAGs_co_1366_fna35_4748_5482.
- (R)-3-hydroxy-cis-dodec-5-enoyl-[acyl-carrier protein] → H2O + trans-3-cis-5-dodecenoyl-[acyl-carrier protein] in the cytosol. 3-hydroxyacyl-[acyl-carrier-protein] dehydratase (n-C12:1) (EC 4.2.1.59, 4.2.1.58, 4.2.1.60, 4.2.1.61), no gene assigned.
- H+ + NADH + trans-3-cis-5-dodecenoyl-[acyl-carrier protein] ⇌ NAD + cis-dodec-5-enoyl-[acyl-carrier protein] in the cytosol. enoyl-[acyl-carrier-protein] reductase (NADH) (n-C12:1) (EC 1.3.1.9), encoded by MAGs_co_1366_fna16_6722_5946.
- H+ + Malonyl-acyl-carrierprotein- + cis-dodec-5-enoyl-[acyl-carrier protein] → CO2 + ACP + 3-oxo-cis-myristol-7-eoyl-[acyl-carrier protein] in the cytosol. 3-oxoacyl-[acyl-carrier-protein] synthase (n-C14:1) (EC 2.3.1.179, 2.3.1.41), encoded by MAGs_co_1366_fna34_4678_5937.
- H+ + NADPH + 3-oxo-cis-myristol-7-eoyl-[acyl-carrier protein] ⇌ NADP + (R)-3-hydroxy-cis-myristol-7-eoyl-[acyl-carrier protein] in the cytosol. 3-oxoacyl-[acyl-carrier-protein] reductase (n-C14:1) (EC 1.1.1.100), encoded by MAGs_co_1366_fna35_4748_5482.
- (R)-3-hydroxy-cis-myristol-7-eoyl-[acyl-carrier protein] → H2O + trans-3-cis-7-myristoleoyl-[acyl-carrier protein] in the cytosol. 3-hydroxyacyl-[acyl-carrier-protein] dehydratase (n-C14:1) (EC 4.2.1.59, 4.2.1.58, 4.2.1.60, 4.2.1.61), no gene assigned.
- H+ + NADH + trans-3-cis-7-myristoleoyl-[acyl-carrier protein] ⇌ NAD + Tetradecenoyl-ACP in the cytosol. enoyl-[acyl-carrier-protein] reductase (NADH) (n-C14:1) (EC 1.3.1.9), encoded by MAGs_co_1366_fna16_6722_5946.
- H+ + Malonyl-acyl-carrierprotein- + Tetradecenoyl-ACP → CO2 + ACP + 3-oxo-cis-palm-9-eoyl-[acyl-carrier protein] in the cytosol. 3-oxoacyl-[acyl-carrier-protein] synthase (n-C16:1) (EC 2.3.1.179, 2.3.1.41), encoded by MAGs_co_1366_fna34_4678_5937.
- H+ + NADPH + 3-oxo-cis-palm-9-eoyl-[acyl-carrier protein] ⇌ NADP + (R)-3-hydroxy-cis-palm-9-eoyl-[acyl-carrier protein] in the cytosol. 3-oxoacyl-[acyl-carrier-protein] reductase (n-C16:1) (EC 1.1.1.100), encoded by MAGs_co_1366_fna35_4748_5482.
- (R)-3-hydroxy-cis-palm-9-eoyl-[acyl-carrier protein] → H2O + trans-3-cis-9-palmitoleoyl-[acyl-carrier protein] in the cytosol. 3-hydroxyacyl-[acyl-carrier-protein] dehydratase (n-C16:1) (EC 4.2.1.59, 4.2.1.58, 4.2.1.60, 4.2.1.61), no gene assigned.
- H+ + NADH + trans-3-cis-9-palmitoleoyl-[acyl-carrier protein] ⇌ NAD + Hexadecenoyl-ACP in the cytosol. enoyl-[acyl-carrier-protein] reductase (NADH) (n-C16:1) (EC 1.3.1.9), encoded by MAGs_co_1366_fna16_6722_5946.
- H+ + Malonyl-acyl-carrierprotein- + Hexadecenoyl-ACP → CO2 + ACP + 3-oxo-cis-vacc-11-enoyl-[acyl-carrier protein] in the cytosol. 3-oxoacyl-[acyl-carrier-protein] synthase (n-C18:1) (EC 2.3.1.179, 2.3.1.41), encoded by MAGs_co_1366_fna34_4678_5937.
- H+ + NADPH + 3-oxo-cis-vacc-11-enoyl-[acyl-carrier protein] ⇌ NADP + (R)-3-hydroxy-cis-vacc-11-enoyl-[acyl-carrier protein] in the cytosol. 3-oxoacyl-[acyl-carrier-protein] reductase (n-C18:1) (EC 1.1.1.100), encoded by MAGs_co_1366_fna35_4748_5482.
- (R)-3-hydroxy-cis-vacc-11-enoyl-[acyl-carrier protein] → H2O + trans-3-cis-11-vacceoyl-[acyl-carrier protein] in the cytosol. 3-hydroxyacyl-[acyl-carrier-protein] dehydratase (n-C18:1) (EC 4.2.1.59, 4.2.1.58, 4.2.1.60, 4.2.1.61), no gene assigned.
- H+ + NADH + trans-3-cis-11-vacceoyl-[acyl-carrier protein] ⇌ NAD + Octadecenoyl-ACP in the cytosol. enoyl-[acyl-carrier-protein] reductase (NADH) (n-C18:1) (EC 1.3.1.9), encoded by MAGs_co_1366_fna16_6722_5946.
- H2O + Octadecanoyl-ACP → H+ + ACP + ocdca in the cytosol. fatty-acyl-ACP hydrolase (EC 3.1.2.14), no gene assigned.
- 12 H+ + 8 NADPH + 4 Malonyl-acyl-carrierprotein- + Iso-C6:0 ACP → 4 H2O + 8 NADP + 4 CO2 + 4 ACP + Iso-C14:0 ACP in the cytosol. b-ketoacyl synthetase (Iso-C14:0) (EC 2.3.1.179, 2.3.1.41), encoded by MAGs_co_1366_fna34_4678_5937.
- 12 H+ + 8 NADPH + 4 Malonyl-acyl-carrierprotein- + Iso-C7:0 ACP → 4 H2O + 8 NADP + 4 CO2 + 4 ACP + iso-C15:0 ACP in the cytosol. b-ketoacyl synthetase (Iso-C15:0) (EC 2.3.1.179, 2.3.1.41), encoded by MAGs_co_1366_fna34_4678_5937.
- 15 H+ + 10 NADPH + 5 Malonyl-acyl-carrierprotein- + Fatty Acid (n-C5:0 ACP) → 5 H2O + 10 NADP + 5 CO2 + 5 ACP + pentadecanoyl-ACP (n-C15:0ACP) in the cytosol. b-ketoacyl synthetase (C15:0) (EC 2.3.1.179, 2.3.1.41), encoded by MAGs_co_1366_fna34_4678_5937.
- 15 H+ + 10 NADPH + 5 Malonyl-acyl-carrierprotein- + Iso-C6:0 ACP → 5 H2O + 10 NADP + 5 CO2 + 5 ACP + Iso-C16:0 ACP in the cytosol. b-ketoacyl synthetase (Iso-C16:0) (EC 2.3.1.179, 2.3.1.41), encoded by MAGs_co_1366_fna34_4678_5937.
- 18 H+ + 12 NADPH + 6 Malonyl-acyl-carrierprotein- + Fatty Acid (n-C5:0 ACP) → 6 H2O + 12 NADP + 6 CO2 + 6 ACP + heptadecanoyl-ACP (n-C17:0ACP) in the cytosol. b-ketoacyl synthetase (C17:0) (EC 2.3.1.179, 2.3.1.41), encoded by MAGs_co_1366_fna34_4678_5937.
- H+ + Malonyl-acyl-carrierprotein- → CO2 + Acetyl-ACP in the cytosol. MALONYL-ACPDECARBOX-RXN (EC 2.3.1.179, 2.3.1.41), encoded by MAGs_co_1366_fna34_4678_5937.
- H+ + Malonyl-acyl-carrierprotein- + Acetyl-ACP → CO2 + Acetoacetyl-ACP + ACP in the cytosol. Acyl-[acyl-carrier-protein]:malonyl-[acyl-carrier-protein] C-acyltransferase (decarboxylating) (EC 2.3.1.179, 2.3.1.41), encoded by MAGs_co_1366_fna267_298_1083 or MAGs_co_1366_fna34_4678_5937 or MAGs_co_1366_fna35_3781_4725.

Genes: MAGs_co_1366_fna16_6722_5946, MAGs_co_1366_fna35_3781_4725, MAGs_co_1366_fna35_4748_5482, MAGs_co_1366_fna267_298_1083, MAGs_co_1366_fna34_4678_5937, MAGs_co_1366_fna10_19012_21099

Subsystem: palmitoleate biosynthesis I (from (5Z)-dodec-5-enoate)